AGORA2 Yersinia pseudotuberculosis B 7195: Biotin metabolism
Organism: Yersinia pseudotuberculosis B 7195
19 reactions and 11 genes.

- L-alanine + H+ + Pimeloyl-CoA <-> 8-Amino-7-oxononanoate + CO2 + CoA in the cytosol. 8-amino-7-oxononanoate synthase (EC 2.3.1.47), no gene assigned.
- 8-Amino-7-oxononanoate + S-Adenosyl-L-methionine <-> S-Adenosyl-4-methylthio-2-oxobutanoate + 7,8-Diaminononanoate in the cytosol. adenosylmethionine-8-amino-7-oxononanoate transaminase (EC 2.6.1.62), encoded by 1324587.3.2355.peg.
- ATP + CO2 + 7,8-Diaminononanoate -> ADP + Dethiobiotin + 3 H+ + phosphate in the cytosol. dethiobiotin synthase (EC 6.3.3.3), encoded by 1324587.3.2359.peg.
- S-Adenosyl-L-methionine + Dethiobiotin + Sulfur -> Biotin + 5-Deoxyadenosine + H+ + L-methionine in the cytosol. Biotin synthase (EC 2.8.1.6), encoded by 1324587.3.2356.peg.
- Biotin amide + H2O <-> Biotin + Ammonium in the cytosol. Biotin-amide amidohydrolase, encoded by QZ51_RS02115 or WP_002223919.1.
- d-biotin d-sulfoxide + H+ + NADH -> Biotin + H2O + NAD+ in the cytosol. Biotin sulfoxide reductase (EC 1.-.-.-), encoded by QZ51_RS08750.
- d-biotin d-sulfoxide + H+ + NADPH -> Biotin + H2O + NADP+ in the cytosol. Biotin sulfoxide reductase (EC 1.-.-.-), encoded by QZ51_RS08750.
- Holocarboxylase (biotin covalent bound to Lys residue of apoC) + ATP + Bicarbonate -> ADP + Carboxybiotin-carboxyl-carrier protein + H+ + phosphate in the cytosol. biotin-carboxyl-carrier-protein:carbon-dioxide ligase (ADP-forming), encoded by (QZ51_RS12825 and unknown gene and QZ51_RS15220 and QZ51_RS12830) or purK [WP_002208570.1].
- Biocytin + H2O -> Biotin + L-lysine in the cytosol. Biotinidase (Biotin) (EC 3.5.1.12), encoded by QZ51_RS02115 or WP_002223919.1.
- S-Adenosyl-L-methionine + Malonyl-CoA -> S-Adenosyl-L-homocysteine + Malonyl-CoA methyl ester in the cytosol. Malonyl-CoA methyltransferase BioC (EC 2.1.1.197), no gene assigned.
- H+ + Malonyl-[acyl-carrier protein] + Malonyl-CoA methyl ester -> 3-ketoglutaryl-ACP methyl ester + CO2 + CoA in the cytosol. Malonyl-CoA condensation catalyzed by FabH, no gene assigned.
- 3-ketoglutaryl-ACP methyl ester + H+ + NADPH -> 3-hydroxyglutaryl-ACP methyl ester + NADP+ in the cytosol. 3-ketoacyl-ACP-reductase (FabG), no gene assigned.
- 3-hydroxyglutaryl-ACP methyl ester -> Enoylglutaryl-ACP methyl ester + H2O in the cytosol. 3-hydroxyacyl-ACP-dehydratase (FabZ), no gene assigned.
- Enoylglutaryl-ACP methyl ester + H+ + NADPH -> Glutaryl-ACP methyl ester + NADP+ in the cytosol. Enoyl-ACP-reductase (FabI), no gene assigned.
- Glutaryl-ACP methyl ester + H+ + Malonyl-[acyl-carrier protein] -> 3-ketopimeloyl-ACP methyl ester + acyl carrier protein + CO2 in the cytosol. Glutaryl-ACP condensation catalyzed by FabB or FabF, no gene assigned.
- 3-ketopimeloyl-ACP methyl ester + H+ + NADPH -> 3-hydroxypimeloyl-ACP methyl ester + NADP+ in the cytosol. 3-ketoacyl-ACP-reductase (FabG), no gene assigned.
- 3-hydroxypimeloyl-ACP methyl ester -> Enoylpimeloyl-ACP methyl ester + H2O in the cytosol. 3-hydroxyacyl-ACP-dehydratase (FabZ), no gene assigned.
- Enoylpimeloyl-ACP methyl ester + H+ + NADPH -> NADP+ + Pimeloyl-ACP methyl ester in the cytosol. Enoyl-ACP-reductase (FabI), no gene assigned.
- H2O + Pimeloyl-ACP methyl ester -> H+ + methanol + Pimeloyl-ACP in the cytosol. Cleavage of ester from pimeloyl-ACP methyl ester (BioH) (EC 3.1.1.85), encoded by 1324587.3.678_4.peg.